One subsystem of KBase model GCF_000317835.1, a genome-scale metabolic model of Deinococcus peraridilitoris DSM 19664: 7 reactions and 5 genes.
The model file names no subsystems; reactions are grouped by the subsystem or pathway that their identifiers have in BiGG, VMH, KEGG or MetaCyc, so a group may be only a fragment of its pathway.

reaction | equation | compartment | EC | gene rule | PMID
5-methyltetrahydrofolate:NADP+ oxidoreductase | NADP + 5-Methyltetrahydrofolate <-> NADPH + H+ + 5-10-Methylenetetrahydrofolate | cytosol | 1.5.1.20 | DEIPE_RS17590 | -
5,10-methylenetetrahydrofolate:NADP+ oxidoreductase | NADP + 5-10-Methylenetetrahydrofolate <-> NADPH + 5-10-Methenyltetrahydrofolate | cytosol | 1.5.1.5 | DEIPE_RS18210 and DEIPE_RS17925 | -
5,10-Methenyltetrahydrofolate 5-hydrolase(decyclizing) | H2O + 5-10-Methenyltetrahydrofolate <-> H+ + 10-Formyltetrahydrofolate | cytosol | 3.5.4.9 | DEIPE_RS18210 and DEIPE_RS17925 | -
5-methyltetrahydrofolate:NAD+ oxidoreductase | NAD + 5-Methyltetrahydrofolate <-> NADH + H+ + 5-10-Methylenetetrahydrofolate | cytosol | 1.5.1.20 | DEIPE_RS17590 | -
5-Formyltetrahydrofolate cyclo-ligase (ADP-forming) | ATP + 5-Formyltetrahydrofolate -> ADP + Phosphate + 5-10-Methenyltetrahydrofolate | cytosol | 6.3.3.2 | DEIPE_RS09040 | -
5,6,7,8-Tetrahydrofolate:NADP+ oxidoreductase | NADP + Tetrahydrofolate <-> NADPH + H+ + Dihydrofolate | cytosol | 1.5.1.3 | DEIPE_RS21555 | -
Dihydrofolate:NADP+ oxidoreductase | NADP + Dihydrofolate <-> NADPH + H+ + Folate | cytosol | 1.5.1.3 | DEIPE_RS21555 | -

Subsystem: One carbon pool by folate